Riboflavin metabolism in an organism or community that the file does not name
Subsystem of SRR9219898.asm1 (Gibbons-Lab/2021_microbiome_course_data), a genome-scale metabolic model of an organism or community that the file does not name. It holds 3 reactions and 8 genes.
The model file names no subsystems; reactions are grouped by the subsystem or pathway that their identifiers have in BiGG, VMH, KEGG or MetaCyc, so a group may be only a fragment of its pathway.

1. Acid phosphatase (FMN), EC 3.1.3.102, 3.1.3.2
   FMN C17H19N4O9P + H2O -> Phosphate + Riboflavin C17H20N4O6  (cytosol)
   Genes: k141_172_44 or k141_216_40 or k141_23_74 or k141_40_111 or k141_44_73

2. GTP cyclohydrolase II
   GTP + 3 H2O -> 2 5 Diamino 6 hydroxy 4 5 phosphoribosylamino pyrimidine + Formate + 2 H+ + Diphosphate  (cytosol)
   Genes: k141_155_28 or k141_53_25

3. Diaminohydroxyphosphoribosylaminopyrimidine deaminase
   2 5 Diamino 6 hydroxy 4 5 phosphoribosylamino pyrimidine + H2O + H+ -> 5-Amino-6-(5'-phosphoribosylamino)uracil + Ammonium  (cytosol)
   Genes: k141_44_41